Burkholderia.gladioli_17_model (LanCong07/maize): Nitrogen metabolism
Organism: Burkholderia gladioli
6 reactions and 2 genes.
The model file names no subsystems; reactions are grouped by the subsystem or pathway that their identifiers have in BiGG, VMH, KEGG or MetaCyc, so a group may be only a fragment of its pathway.

- Allantoin + H2O → Allantoate + H+ in the cytosol. Allantoinase (EC 3.5.2.5), no gene assigned.
- ATP + CO2 + Ammonium ⇌ ADP + Carbamoyl phosphate + 2 H+ in the cytosol. Carbamate kinase (EC 2.7.2.2), no gene assigned.
- H+ + Nicotinamide adenine dinucleotide - reduced + Nitrate → H2O + Nicotinamide adenine dinucleotide + Nitrite in the cytosol. Nitrate reductase (NADH) (EC 1.7.1.1, 1.7.1.2), encoded by bin2_SPAdes_re_assembly_contigs_fa_46.
- H2O + 2 H+ + (-)-Ureidoglycolate → CO2 + Glyoxylate + 2 Ammonium in the cytosol. Ureidoglycolate hydrolase (EC 3.5.1.116, 3.5.3.19), no gene assigned.
- ATP + Bicarbonate + Urea ⇌ ADP + Allophanate + H+ + Phosphate in the cytosol. Urea carboxylase (EC 6.3.4.6), encoded by bin2_SPAdes_re_assembly_contigs_fa_33.
- Allophanate + H2O + 3 H+ → 2 CO2 + 2 Ammonium in the cytosol. Allophanate hydrolase (EC 3.5.1.54), encoded by bin2_SPAdes_re_assembly_contigs_fa_33.

Genes: bin2_SPAdes_re_assembly_contigs_fa_33, bin2_SPAdes_re_assembly_contigs_fa_46